Path2Models BMID000000140415: Pentose phosphate pathway
Organism: Bifidobacterium animalis subsp. lactis (strain V9)
15 reactions and 13 genes.
The model assigns no subsystems; reactions are grouped by the KEGG pathway of their KEGG reaction, so a group may be only a fragment of its pathway. Arrows are two-way because the pipeline did not curate directions.

1. D-fructose-1,6-bisphosphate D-glyceraldehyde-3-phosphate-lyase (glycerone-phosphate-forming), EC 4.1.2.13
   D-fructofuranose 1,6-bisphosphate(4-) <=> D-glyceraldehyde 3-phosphate + glycerone phosphate  (intracellular)
   Genes: BalV_0124

2. Sedoheptulose-7-phosphate:D-glyceraldehyde-3-phosphate glycolaldehyde transferase, EC 2.2.1.1
   sedoheptulose 7-phosphate(2-) + D-glyceraldehyde 3-phosphate <=> D-xylulose 5-phosphate(2-) + D-ribose 5-phosphate  (intracellular)
   Genes: BalV_0808

3. ATP:D-ribose-5-phosphate diphosphotransferase, EC 2.7.6.1
   H(+) + AMP + 5-phosphoribosyl diphosphate <=> ATP + D-ribose 5-phosphate  (intracellular)
   Genes: BalV_0719 or BalV_1453

4. ATP:D-ribose 5-phosphotransferase, EC 2.7.1.15
   H(+) + ADP + D-ribose 5-phosphate <=> ATP + beta-D-ribose  (intracellular)
   Genes: BalV_1454

5. D-ribose-5-phosphate aldose-ketose-isomerase, EC 5.3.1.20, 5.3.1.6
   D-ribulose 5-phosphate(2-) <=> D-ribose 5-phosphate  (intracellular)
   Genes: BalV_0404

6. D-Ribose 1,5-phosphomutase, EC 5.4.2.2, 5.4.2.7
   alpha-D-ribose 1-phosphate(2-) <=> D-ribose 5-phosphate  (intracellular)
   Genes: BalV_0408

7. D-Ribulose-5-phosphate 3-epimerase, EC 5.1.3.1
   D-xylulose 5-phosphate(2-) <=> D-ribulose 5-phosphate(2-)  (intracellular)
   Genes: BalV_0763

8. 6-phospho-D-gluconate:NADP+ 2-oxidoreductase (decarboxylating), EC 1.1.1.-, 1.1.1.44
   CO(2) + D-ribulose 5-phosphate(2-) + NADPH <=> 6-phosphonatooxy-D-gluconate + NADP(+)  (intracellular)
   Genes: BalV_1003

9. 6-Phospho-D-glucono-1,5-lactone lactonohydrolase, EC 3.1.1.31
   H2O + 6-O-phosphono-D-glucono-1,5-lactone <=> H(+) + 6-phosphonatooxy-D-gluconate  (intracellular)
   Genes: BalV_1002

10. D-glucose-6-phosphate:NADP+ 1-oxidoreductase, EC 1.1.1.49
   H(+) + 6-O-phosphono-D-glucono-1,5-lactone + NADPH <=> NADP(+) + beta-D-glucose 6-phosphate(2-)  (intracellular)
   Genes: BalV_1000

11. alpha-D-Glucose 6-phosphate ketol-isomerase, EC 5.1.3.15, 5.3.1.9
   alpha-D-glucose 6-phosphate(2-) <=> beta-D-glucose 6-phosphate(2-)  (intracellular)
   Genes: BalV_0284

12. D-Fructose 6-phosphate:D-glyceraldehyde-3-phosphate glycolaldehyde transferase, EC 2.2.1.1
   D-xylulose 5-phosphate(2-) + D-erythrose 4-phosphate(2-) <=> D-glyceraldehyde 3-phosphate + beta-D-fructofuranose 6-phosphate(2-)  (intracellular)
   Genes: BalV_0808

13. sedoheptulose-7-phosphate:D-glyceraldehyde-3-phosphate glyceronetransferase, EC 2.2.1.2
   D-erythrose 4-phosphate(2-) + beta-D-fructofuranose 6-phosphate(2-) <=> sedoheptulose 7-phosphate(2-) + D-glyceraldehyde 3-phosphate  (intracellular)
   Genes: BalV_0809

14. alpha-D-Glucose 6-phosphate ketol-isomerase, EC 5.3.1.9
   beta-D-fructofuranose 6-phosphate(2-) <=> alpha-D-glucose 6-phosphate(2-)  (intracellular)
   Genes: BalV_0284

15. R02750, EC 2.7.1.15
   H(+) + 2-deoxy-D-ribofuranose 5-phosphate(2-) + ADP <=> ATP + Deoxyribose  (intracellular)
   Genes: BalV_1454